One subsystem of AGORA2 Streptococcus agalactiae GB00914, a genome-scale metabolic model of Streptococcus agalactiae GB00914, version 2.01: 130 reactions and 40 genes.

1. 14-methyl-hexa-decanoyl-ACP[acyl-carrier-protein] transferase, EC 2.3.1.180
   14-methyl-hexa-decanoyl-ACP + CoA <-> acyl carrier protein + fa12coa,Anteiso-C17:0 CoA Anteisoheptadecanoyl-CoA  (cytosol)
   Genes: SAG0357_RS112230 or WP_001044780.1

2. 2-methylbutanoyl-CoA[acyl-carrier-protein] transferase, EC 2.3.1.180
   2-methylbutanoyl-CoA(4-) + acyl carrier protein <-> 2-methylbutanoyl-ACP,2-methylbutyryl-ACP + CoA  (cytosol)
   Genes: SAG0357_RS112230 or WP_001044780.1

3. 12-methyl-tetra-decanoyl-ACP[acyl-carrier-protein] transferase, EC 2.3.1.180
   12-methyl-tetra-decanoyl-ACP + CoA <-> acyl carrier protein + fa4coa,Anteiso-C15:0 CoA Anteisopentadecanoyl-CoA  (cytosol)
   Genes: WP_001044780.1 or SAG0357_RS112230

4. 2-methylpropionyl-CoA[acyl-carrier-protein] transferase, EC 2.3.1.180
   acyl carrier protein + isobutyryl-CoA(4-) <-> 2-methylpropionyl-ACP,isobutyryl-ACP + CoA  (cytosol)
   Genes: WP_001044780.1 or SAG0357_RS112230

5. 14-methyl-pentadecanoyl-ACP[acyl-carrier-protein] transferase, EC 2.3.1.180
   14-methyl-pentadecanoyl-ACP + CoA <-> acyl carrier protein + fa6coa,Iso-C16:0 CoA Isohexadecanoyl-CoA  (cytosol)
   Genes: SAG0357_RS112230 or WP_001044780.1

6. 15-methyl-hexa-decanoyl-ACP[acyl-carrier-protein] transferase, EC 2.3.1.180
   15-methyl-hexa-decanoyl-ACP + CoA <-> acyl carrier protein + fa11coa, Iso-C17:0 CoA Isoheptadecanoyl-CoA  (cytosol)
   Genes: WP_001044780.1 or SAG0357_RS112230

7. 13-methyl-tetra-decanoyl-ACP[acyl-carrier-protein] transferase, EC 2.3.1.180
   13-methyl-tetra-decanoyl-ACP + CoA <-> acyl carrier protein + fa3coa,Iso-C15:0 CoA Isopentadecanoyl-CoA  (cytosol)
   Genes: SAG0357_RS112230 or WP_001044780.1

8. 12-methyl-tridecanoyl-ACP[acyl-carrier-protein] transferase, EC 2.3.1.180
   12-methyl-tridecanoyl-ACP + CoA <-> acyl carrier protein + fa1coa,Iso-C14:0 CoA Isotetradecanoyl-CoA  (cytosol)
   Genes: WP_001044780.1 or SAG0357_RS112230

9. 3-methylbutanoyl-CoA[acyl-carrier-protein] transferase, EC 2.3.1.180
   acyl carrier protein + Isovaleryl-CoA <-> 3-methylbutanoyl-ACP,isovaleryl-ACP + CoA  (cytosol)
   Genes: WP_001044780.1 or SAG0357_RS112230

10. hexadecanoyl-ACP[acyl-carrier-protein] transferase, EC 2.3.1.180
   CoA + Palmitoyl-ACP (n-C16:0ACP) <-> acyl carrier protein + Palmitoyl-CoA (n-C16:0CoA)  (cytosol)
   Genes: SAG0357_RS112230 or WP_001044780.1

11. stearyl-ACP[acyl-carrier-protein] transferase, EC 2.3.1.180
   CoA + Octadecanoyl-ACP (n-C18:0ACP) <-> acyl carrier protein + Stearoyl-CoA (n-C18:0CoA)  (cytosol)
   Genes: SAG0357_RS112230 or WP_001044780.1

12. tetradecanoyl-ACP[acyl-carrier-protein] transferase, EC 2.3.1.180
   CoA + Myristoyl-ACP (n-C14:0ACP) <-> acyl carrier protein + Tetradecanoyl-CoA (n-C14:0CoA)  (cytosol)
   Genes: SAG0357_RS112230 or WP_001044780.1

13. myristoyl-1-acylglycerol-3-phosphate O-acyltransferase, EC 2.3.1.51
   1-tetradecanoyl-sn-glycerol 3-phosphate + Tetradecanoyl-CoA (n-C14:0CoA) -> CoA + 1,2-ditetradecanoyl-sn-glycerol 3-phosphate  (cytosol)
   Genes: SAG0357_RS116545

14. CDP-diacylglycerol synthetase (n-C14:0), EC 2.7.7.41
   CTP + H+ + 1,2-ditetradecanoyl-sn-glycerol 3-phosphate -> CDP-1,2-ditetradecanoylglycerol + Diphosphate  (cytosol)
   Genes: WP_000664683.1 or SAG0357_RS114285

15. Phosphatidylglycerol synthase (n-C14:0), EC 2.7.8.5
   CDP-1,2-ditetradecanoylglycerol + Glycerol 3-phosphate -> CMP + H+ + Phosphatidylglycerophosphate (ditetradecanoyl, n-C14:0)  (cytosol)
   Genes: WP_000239224.1 or SAG0357_RS113255

16. phosphatidylglycerol phosphate phosphatase (n-C14:0), EC 3.1.3.27
   H2O + Phosphatidylglycerophosphate (ditetradecanoyl, n-C14:0) -> Phosphatidylglycerol (ditetradecanoyl, n-C14:0) + phosphate  (cytosol)
   Genes: SAG0357_RS119400

17. myristoyl-cardiolipin synthase, EC 2.7.8.-
   2 Phosphatidylglycerol (ditetradecanoyl, n-C14:0) <-> cardiolipin (tetratetradecanoyl, n-C14:0) + Glycerol  (cytosol)
   Genes: SAG0357_RS118120

18. palmitoyl-cardiolipin synthase, EC 2.7.8.-
   2 Phosphatidylglycerol (dihexadecanoyl, n-C16:0) <-> cardiolipin (tetrahexadecanoyl, n-C16:0) + Glycerol  (cytosol)
   Genes: SAG0357_RS118120

19. stearoyl-cardiolipin synthase, EC 2.7.8.-
   2 Phosphatidylglycerol (dioctadecanoyl, n-C18:0) <-> cardiolipin (tetraoctadecanoyl, n-C18:0) + Glycerol  (cytosol)
   Genes: SAG0357_RS118120

20. anteisopentadecanoyl-cardiolipin synthase, EC 2.7.8.-
   2 Phosphatidylglycerol (12-methyl-tetradecanoyl, anteiso-C15) <-> cardiolipin (12-methyl-tetradecanoyl, anteiso-C15) + Glycerol  (cytosol)
   Genes: SAG0357_RS118120

21. anteisoheptadecanoyl-cardiolipin synthase, EC 2.7.8.-
   2 Phosphatidylglycerol (14-methyl-hexadecanoyl, anteiso-C17) <-> cardiolipin (14-methyl-hexadecanoyl, anteiso-C17) + Glycerol  (cytosol)
   Genes: SAG0357_RS118120

22. isotetradecanoyl-cardiolipin synthase, EC 2.7.8.-
   2 Phosphatidylglycerol (12-methyltridecanoyl, iso-C14) <-> cardiolipin (12-methyl-tridecanoyl, iso-C14) + Glycerol  (cytosol)
   Genes: SAG0357_RS118120

23. isopentadecanoyl-cardiolipin synthase, EC 2.7.8.-
   2 Phosphatidylglycerol (13-methyltetradecanoyl, iso-C15) <-> cardiolipin (13-methyl-tetradecanoyl, iso-C15) + Glycerol  (cytosol)
   Genes: SAG0357_RS118120

24. isohexadecanoyl-cardiolipin synthase, EC 2.7.8.-
   2 Phosphatidylglycerol (14-methylpentadecanoyl, iso-C16) <-> cardiolipin (14-methyl-pentadecanoyl, iso-C16) + Glycerol  (cytosol)
   Genes: SAG0357_RS118120

25. isoheptadecanoyl-cardiolipin synthase, EC 2.7.8.-
   2 Phosphatidylglycerol (15-methyl-hexadecanoyl, iso-C17) <-> cardiolipin (15-methyl-hexadecanoyl, iso-C17) + Glycerol  (cytosol)
   Genes: SAG0357_RS118120

26. Glycerol dehydrogenase, EC 1.1.1.6
   Glycerol + NAD+ -> glycerone + H+ + NADH  (cytosol)
   Genes: (SAG0357_RS113550 or QOR44_RS01865 or SAG0357_RS117050 or QOR44_RS09470) or (SAG0357_RS117050 or QOR44_RS09470 or QOR44_RS01865 or SAG0357_RS113550)

27. Glycerol Kinase, EC 2.7.1.30
   ATP + Glycerol -> ADP + Glycerol 3-phosphate + H+  (cytosol)
   Genes: SAG0357_RS113840 or glpK

28. glycerol-3-phosphate acyltransferase (C12:0), EC 2.3.1.15
   Dodecanoyl-ACP (n-C12:0ACP) + Glycerol 3-phosphate -> 1-acyl-sn-glycerol 3-phosphate(2-) + acyl carrier protein  (cytosol)
   Genes: WP_001021324.1 or (SAG0357_RS115390 and SAG0357_RS118630)

29. 1-tetradecanoyl-sn-glycerol 3-phosphate O-acyltransferase (n-C12:0), EC 2.3.1.51
   1-acyl-sn-glycerol 3-phosphate(2-) + Dodecanoyl-ACP (n-C12:0ACP) -> acyl carrier protein + 1,2-didodecanoyl-sn-glycerol 3-phosphate  (cytosol)
   Genes: SAG0357_RS116545

30. CDP-diacylglycerol synthetase (n-C12:0), EC 2.7.7.41
   CTP + H+ + 1,2-didodecanoyl-sn-glycerol 3-phosphate -> CDP-1,2-didodecanoylglycerol + Diphosphate  (cytosol)
   Genes: WP_000664683.1 or SAG0357_RS114285

31. Phosphatidylglycerol synthase (n-C12:0), EC 2.7.8.5
   CDP-1,2-didodecanoylglycerol + Glycerol 3-phosphate -> CMP + H+ + Phosphatidylglycerophosphate (didodecanoyl, n-C12:0)  (cytosol)
   Genes: SAG0357_RS113255 or WP_000239224.1

32. phosphatidylglycerol phosphate phosphatase (n-C14:0), EC 3.1.3.27
   H2O + Phosphatidylglycerophosphate (didodecanoyl, n-C12:0) -> Phosphatidylglycerol (didodecanoyl, n-C12:0) + phosphate  (cytosol)
   Genes: SAG0357_RS119400

33. glycerol-3-phosphate acyltransferase (C14:0), EC 2.3.1.15
   Glycerol 3-phosphate + Myristoyl-ACP (n-C14:0ACP) -> 1-tetradecanoyl-sn-glycerol 3-phosphate + acyl carrier protein  (cytosol)
   Genes: WP_001021324.1 or (SAG0357_RS115390 and SAG0357_RS118630)

34. 1-tetradecanoyl-sn-glycerol 3-phosphate O-acyltransferase (n-C14:0), EC 2.3.1.51
   1-tetradecanoyl-sn-glycerol 3-phosphate + Myristoyl-ACP (n-C14:0ACP) -> acyl carrier protein + 1,2-ditetradecanoyl-sn-glycerol 3-phosphate  (cytosol)
   Genes: SAG0357_RS116545

35. glycerol-3-phosphate acyltransferase (C14:1), EC 2.3.1.15
   Glycerol 3-phosphate + cis-tetradec-7-enoyl-[acyl-carrier protein] (n-C14:1) -> 1-tetradec-7-enoyl-sn-glycerol 3-phosphate + acyl carrier protein  (cytosol)
   Genes: WP_001021324.1 or (SAG0357_RS115390 and SAG0357_RS118630)

36. 1-tetradec-7-enoyl-sn-glycerol 3-phosphate O-acyltransferase (n-C14:1), EC 2.3.1.51
   1-tetradec-7-enoyl-sn-glycerol 3-phosphate + cis-tetradec-7-enoyl-[acyl-carrier protein] (n-C14:1) -> acyl carrier protein + 1,2-ditetradec-7-enoyl-sn-glycerol 3-phosphate  (cytosol)
   Genes: SAG0357_RS116545

37. CDP-diacylglycerol synthetase (n-C14:1), EC 2.7.7.41
   CTP + H+ + 1,2-ditetradec-7-enoyl-sn-glycerol 3-phosphate -> CDP-1,2-ditetradec-7-enoylglycerol + Diphosphate  (cytosol)
   Genes: WP_000664683.1 or SAG0357_RS114285

38. Phosphatidylglycerol synthase (n-C14:1), EC 2.7.8.5
   CDP-1,2-ditetradec-7-enoylglycerol + Glycerol 3-phosphate -> CMP + H+ + Phosphatidylglycerophosphate (ditetradec-7-enoyl, n-C14:1)  (cytosol)
   Genes: WP_000239224.1 or SAG0357_RS113255

39. phosphatidylglycerol phosphate phosphatase (n-C14:1), EC 3.1.3.27
   H2O + Phosphatidylglycerophosphate (ditetradec-7-enoyl, n-C14:1) -> Phosphatidylglycerol (ditetradec-7-enoyl, n-C14:1) + phosphate  (cytosol)
   Genes: SAG0357_RS119400

40. glycerol-3-phosphate acyltransferase (C16:0), EC 2.3.1.15
   Glycerol 3-phosphate + Palmitoyl-ACP (n-C16:0ACP) -> 1-hexadecanoyl-sn-glycerol 3-phosphate + acyl carrier protein  (cytosol)
   Genes: WP_001021324.1 or (SAG0357_RS115390 and SAG0357_RS118630)

41. palmitoyl-1-acylglycerol-3-phosphate O-acyltransferase, EC 2.3.1.51
   1-hexadecanoyl-sn-glycerol 3-phosphate + Palmitoyl-CoA (n-C16:0CoA) -> CoA + 1,2-dihexadecanoyl-sn-glycerol 3-phosphate  (cytosol)
   Genes: SAG0357_RS116545

42. CDP-diacylglycerol synthetase (n-C16:0), EC 2.7.7.41
   CTP + H+ + 1,2-dihexadecanoyl-sn-glycerol 3-phosphate -> CDP-1,2-dihexadecanoylglycerol + Diphosphate  (cytosol)
   Genes: WP_000664683.1 or SAG0357_RS114285

43. Phosphatidylglycerol synthase (n-C16:0), EC 2.7.8.5
   CDP-1,2-dihexadecanoylglycerol + Glycerol 3-phosphate -> CMP + H+ + Phosphatidylglycerophosphate (dihexadecanoyl, n-C16:0)  (cytosol)
   Genes: SAG0357_RS113255 or WP_000239224.1

44. phosphatidylglycerol phosphate phosphatase (n-C16:0), EC 3.1.3.27
   H2O + Phosphatidylglycerophosphate (dihexadecanoyl, n-C16:0) -> Phosphatidylglycerol (dihexadecanoyl, n-C16:0) + phosphate  (cytosol)
   Genes: SAG0357_RS119400

45. 1-hexadecanoyl-sn-glycerol 3-phosphate O-acyltransferase (n-C16:0), EC 2.3.1.51
   1-hexadecanoyl-sn-glycerol 3-phosphate + Palmitoyl-ACP (n-C16:0ACP) -> acyl carrier protein + 1,2-dihexadecanoyl-sn-glycerol 3-phosphate  (cytosol)
   Genes: SAG0357_RS116545

46. glycerol-3-phosphate acyltransferase (C16:1), EC 2.3.1.15
   Glycerol 3-phosphate + cis-hexadec-9-enoyl-[acyl-carrier protein] (n-C16:1) -> 1-hexadec-9-enoyl-sn-glycerol 3-phosphate + acyl carrier protein  (cytosol)
   Genes: WP_001021324.1 or (SAG0357_RS115390 and SAG0357_RS118630)

47. 1-hexadec-7-enoyl-sn-glycerol 3-phosphate O-acyltransferase (n-C16:1), EC 2.3.1.51
   1-hexadec-9-enoyl-sn-glycerol 3-phosphate + cis-hexadec-9-enoyl-[acyl-carrier protein] (n-C16:1) -> acyl carrier protein + 1,2-dihexadec-9-enoyl-sn-glycerol 3-phosphate  (cytosol)
   Genes: SAG0357_RS116545

48. CDP-diacylglycerol synthetase (n-C16:1), EC 2.7.7.41
   CTP + H+ + 1,2-dihexadec-9-enoyl-sn-glycerol 3-phosphate -> CDP-1,2-dihexadec-9-enoylglycerol + Diphosphate  (cytosol)
   Genes: SAG0357_RS114285 or WP_000664683.1

49. Phosphatidylglycerol synthase (n-C16:1), EC 2.7.8.5
   CDP-1,2-dihexadec-9-enoylglycerol + Glycerol 3-phosphate -> CMP + H+ + Phosphatidylglycerophosphate (dihexadec-9-enoyl, n-C16:1)  (cytosol)
   Genes: WP_000239224.1 or SAG0357_RS113255

50. phosphatidylglycerol phosphate phosphatase (n-C16:1), EC 3.1.3.27
   H2O + Phosphatidylglycerophosphate (dihexadec-9-enoyl, n-C16:1) -> Phosphatidylglycerol (dihexadec-9-enoyl, n-C16:1) + phosphate  (cytosol)
   Genes: SAG0357_RS119400

51. glycerol-3-phosphate acyltransferase (C18:0), EC 2.3.1.15
   Glycerol 3-phosphate + Octadecanoyl-ACP (n-C18:0ACP) -> 1-octadecanoyl-sn-glycerol 3-phosphate + acyl carrier protein  (cytosol)
   Genes: WP_001021324.1 or (SAG0357_RS118630 and SAG0357_RS115390)

52. stearoyl-1-acylglycerol-3-phosphate O-acyltransferase, EC 2.3.1.51
   1-octadecanoyl-sn-glycerol 3-phosphate + Stearoyl-CoA (n-C18:0CoA) -> CoA + 1,2-dioctadecanoyl-sn-glycerol 3-phosphate  (cytosol)
   Genes: SAG0357_RS116545

53. CDP-diacylglycerol synthetase (n-C18:0), EC 2.7.7.41
   CTP + H+ + 1,2-dioctadecanoyl-sn-glycerol 3-phosphate -> CDP-1,2-dioctadecanoylglycerol + Diphosphate  (cytosol)
   Genes: WP_000664683.1 or SAG0357_RS114285

54. Phosphatidylglycerol synthase (n-C18:0), EC 2.7.8.5
   CDP-1,2-dioctadecanoylglycerol + Glycerol 3-phosphate -> CMP + H+ + Phosphatidylglycerophosphate (dioctadecanoyl, n-C18:0)  (cytosol)
   Genes: WP_000239224.1 or SAG0357_RS113255

55. phosphatidylglycerol phosphate phosphatase (n-C18:0), EC 3.1.3.27
   H2O + Phosphatidylglycerophosphate (dioctadecanoyl, n-C18:0) -> Phosphatidylglycerol (dioctadecanoyl, n-C18:0) + phosphate  (cytosol)
   Genes: SAG0357_RS119400

56. Phosphatidylserine syntase (n-C18:0), EC 2.7.8.8
   CDP-1,2-dioctadecanoylglycerol + L-serine -> CMP + H+ + phosphatidylserine (dioctadecanoyl, n-C18:0)  (cytosol)

57. Phosphatidylserine decarboxylase (n-C18:0), EC 4.1.1.65
   H+ + phosphatidylserine (dioctadecanoyl, n-C18:0) -> CO2 + phosphatidylethanolamine (dioctadecanoyl, n-C18:0)  (cytosol)

58. Phosphatidate phosphatase (n-C18:0), EC 3.1.3.4
   H2O + 1,2-dioctadecanoyl-sn-glycerol 3-phosphate -> 1,2-Diacyl-sn-glycerol (dioctadecanoyl, n-C18:0) + phosphate  (cytosol)

59. diacylglycerol kinase (n-C18:0), EC 2.7.1.107
   1,2-Diacyl-sn-glycerol (dioctadecanoyl, n-C18:0) + ATP -> ADP + H+ + 1,2-dioctadecanoyl-sn-glycerol 3-phosphate  (cytosol)
   Genes: WP_000744293.1 or WP_000177414.1 or WP_000833762.1 or SAG0357_RS111670

60. 1-octadecanoyl-sn-glycerol 3-phosphate O-acyltransferase (n-C18:0), EC 2.3.1.51
   1-octadecanoyl-sn-glycerol 3-phosphate + Octadecanoyl-ACP (n-C18:0ACP) -> acyl carrier protein + 1,2-dioctadecanoyl-sn-glycerol 3-phosphate  (cytosol)
   Genes: SAG0357_RS116545

61. glycerol-3-phosphate acyltransferase (C18:1), EC 2.3.1.15
   Glycerol 3-phosphate + cis-octadec-11-enoyl-[acyl-carrier protein] (n-C18:1) -> 1-octadec-11-enoyl-sn-glycerol 3-phosphate + acyl carrier protein  (cytosol)
   Genes: WP_001021324.1 or (SAG0357_RS115390 and SAG0357_RS118630)

62. 1-octadec-7-enoyl-sn-glycerol 3-phosphate O-acyltransferase (n-C18:1), EC 2.3.1.51
   1-octadec-11-enoyl-sn-glycerol 3-phosphate + cis-octadec-11-enoyl-[acyl-carrier protein] (n-C18:1) -> acyl carrier protein + 1,2-dioctadec-11-enoyl-sn-glycerol 3-phosphate  (cytosol)
   Genes: SAG0357_RS116545

63. CDP-diacylglycerol synthetase (n-C18:1), EC 2.7.7.41
   CTP + H+ + 1,2-dioctadec-11-enoyl-sn-glycerol 3-phosphate -> CDP-1,2-dioctadec-11-enoylglycerol + Diphosphate  (cytosol)
   Genes: SAG0357_RS114285 or WP_000664683.1

64. Phosphatidylglycerol synthase (n-C18:1), EC 2.7.8.5
   CDP-1,2-dioctadec-11-enoylglycerol + Glycerol 3-phosphate -> CMP + H+ + Phosphatidylglycerophosphate (dioctadec-11-enoyl, n-C18:1)  (cytosol)
   Genes: WP_000239224.1 or SAG0357_RS113255

65. phosphatidylglycerol phosphate phosphatase (n-C18:1), EC 3.1.3.27
   H2O + Phosphatidylglycerophosphate (dioctadec-11-enoyl, n-C18:1) -> Phosphatidylglycerol (dioctadec-11-enoyl, n-C18:1) + phosphate  (cytosol)
   Genes: SAG0357_RS119400

66. anteisopentadecanoyl-glycerol-3-phosphate O-acyltransferase, EC 2.3.1.15
   fa4coa,Anteiso-C15:0 CoA Anteisopentadecanoyl-CoA + Glycerol 3-phosphate + H+ -> 1-anteisopentadecanoyl-sn-glycerol 3-phosphate (12-methyl-tetradecanoyl, anteiso-C15) + CoA  (cytosol)
   Genes: WP_001021324.1 or (SAG0357_RS118630 and SAG0357_RS115390)

67. anteisopentadecanoyl-1-acylglycerol-3-phosphate O-acyltransferase, EC 2.3.1.51
   1-anteisopentadecanoyl-sn-glycerol 3-phosphate (12-methyl-tetradecanoyl, anteiso-C15) + fa4coa,Anteiso-C15:0 CoA Anteisopentadecanoyl-CoA -> CoA + H+ + 1,2-dianteisopentadecanoyl-sn-glycerol 3-phosphate (12-methyl-tetradecanoyl, anteiso-C15)  (cytosol)
   Genes: SAG0357_RS116545

68. anteisopentadecanoyl-phosphatidate cytidylyltransferase, EC 2.7.7.41
   CTP + H+ + 1,2-dianteisopentadecanoyl-sn-glycerol 3-phosphate (12-methyl-tetradecanoyl, anteiso-C15) -> CDP-1,2-dianteisopentadecanoylglycerol (12-methyl-tetradecanoyl, anteiso-C15) + Diphosphate  (cytosol)
   Genes: SAG0357_RS114285 or WP_000664683.1

69. anteisopentadecanoyl-CDPdiacylglycerolsn-glycerol-3-phosphate 3-phosphatidyltransferase, EC 2.7.8.5
   CDP-1,2-dianteisopentadecanoylglycerol (12-methyl-tetradecanoyl, anteiso-C15) + Glycerol 3-phosphate -> CMP + H+ + Phosphatidylglycerophosphate (12-methyl-tetradecanoyl, anteiso-C15)  (cytosol)
   Genes: SAG0357_RS113255 or WP_000239224.1

70. anteisopentadecanoyl-Phosphatidylglycerophosphate phosphohydrolase, EC 3.1.3.27
   H2O + Phosphatidylglycerophosphate (12-methyl-tetradecanoyl, anteiso-C15) -> Phosphatidylglycerol (12-methyl-tetradecanoyl, anteiso-C15) + phosphate  (cytosol)
   Genes: SAG0357_RS119400

71. anteisoheptadecanoyl-glycerol-3-phosphate O-acyltransferase, EC 2.3.1.15
   fa12coa,Anteiso-C17:0 CoA Anteisoheptadecanoyl-CoA + Glycerol 3-phosphate -> 1-anteisoheptadecanoyl-sn-glycerol 3-phosphate (14-methyl-hexadecanoyl, anteiso-C17) + CoA  (cytosol)
   Genes: WP_001021324.1 or (SAG0357_RS118630 and SAG0357_RS115390)

72. anteisoheptadecanoyl-1-acylglycerol-3-phosphate O-acyltransferase, EC 2.3.1.51
   1-anteisoheptadecanoyl-sn-glycerol 3-phosphate (14-methyl-hexadecanoyl, anteiso-C17) + fa12coa,Anteiso-C17:0 CoA Anteisoheptadecanoyl-CoA -> CoA + 1,2-dianteisoheptadecanoyl-sn-glycerol 3-phosphate (14-methyl-hexadecanoyl, anteiso-C17)  (cytosol)
   Genes: SAG0357_RS116545

73. anteisoheptadecanoyl-phosphatidate cytidylyltransferase, EC 2.7.7.41
   CTP + H+ + 1,2-dianteisoheptadecanoyl-sn-glycerol 3-phosphate (14-methyl-hexadecanoyl, anteiso-C17) -> CDP-1,2-dianteisoheptadecanoylglycerol (14-methyl-hexadecanoyl, anteiso-C17) + Diphosphate  (cytosol)
   Genes: WP_000664683.1 or SAG0357_RS114285

74. anteisoheptadecanoyl-CDPdiacylglycerolsn-glycerol-3-phosphate 3-phosphatidyltransferase, EC 2.7.8.5
   CDP-1,2-dianteisoheptadecanoylglycerol (14-methyl-hexadecanoyl, anteiso-C17) + Glycerol 3-phosphate -> CMP + H+ + Phosphatidylglycerophosphate (14-methyl-hexadecanoyl, anteiso-C17)  (cytosol)
   Genes: SAG0357_RS113255 or WP_000239224.1

75. anteisoheptadecanoyl-Phosphatidylglycerophosphate phosphohydrolase, EC 3.1.3.27
   H2O + Phosphatidylglycerophosphate (14-methyl-hexadecanoyl, anteiso-C17) -> Phosphatidylglycerol (14-methyl-hexadecanoyl, anteiso-C17) + phosphate  (cytosol)
   Genes: SAG0357_RS119400

76. anteisoheptadecanoyl-CDPdiacylglycerol-serine O-phosphatidyltransferase, EC 2.7.8.8
   CDP-1,2-dianteisoheptadecanoylglycerol (14-methyl-hexadecanoyl, anteiso-C17) + L-serine -> CMP + H+ + Phosphatidylserine (14-methyl-hexadecanoyl, anteiso-C17)  (cytosol)

77. anteisoheptadecanoyl-phosphatidylserine decarboxylase, EC 4.1.1.65
   H+ + Phosphatidylserine (14-methyl-hexadecanoyl, anteiso-C17) -> CO2 + Phosphatidylethanolamine (14-methyl-hexadecanoyl, anteiso-C17)  (cytosol)

78. anteisoheptadecanoyl-phosphatidic acid phosphatase, EC 3.1.3.4
   H2O + 1,2-dianteisoheptadecanoyl-sn-glycerol 3-phosphate (14-methyl-hexadecanoyl, anteiso-C17) -> 1,2-Dianteisoheptadecanoyl-sn-glycerol + phosphate  (cytosol)

79. anteisoheptadecanoyl-UDP-glucosyltransferase (monoglucosyl)
   1,2-Dianteisoheptadecanoyl-sn-glycerol + UDPglucose <-> H+ + Monoglucosyl-1,2 dianteisoheptadecanoylglycerol + UDP  (cytosol)

80. anteisoheptadecanoyl-UDP-glucosyltransferase (diglucosyl)
   Monoglucosyl-1,2 dianteisoheptadecanoylglycerol + UDPglucose <-> Diglucosyl-1,2 dianteisoheptadecanoylglycerol + H+ + UDP  (cytosol)

81. anteisoheptadecanoyl-Diacylglycerol kinase, EC 2.7.1.107
   1,2-Dianteisoheptadecanoyl-sn-glycerol + ATP -> ADP + H+ + 1,2-dianteisoheptadecanoyl-sn-glycerol 3-phosphate (14-methyl-hexadecanoyl, anteiso-C17)  (cytosol)
   Genes: WP_000833762.1 or SAG0357_RS111670 or WP_000744293.1 or WP_000177414.1

82. isotetradecanoyl-glycerol-3-phosphate O-acyltransferase, EC 2.3.1.15
   Glycerol 3-phosphate + H+ + fa1coa,Iso-C14:0 CoA Isotetradecanoyl-CoA -> 1-isotetradecanoyl-sn-glycerol 3-phosphate (12-methyl-tridecanoyl, iso-C14) + CoA  (cytosol)
   Genes: WP_001021324.1 or (SAG0357_RS118630 and SAG0357_RS115390)

83. isotetradecanoyl-1-acylglycerol-3-phosphate O-acyltransferase, EC 2.3.1.51
   1-isotetradecanoyl-sn-glycerol 3-phosphate (12-methyl-tridecanoyl, iso-C14) + fa1coa,Iso-C14:0 CoA Isotetradecanoyl-CoA -> CoA + H+ + 1,2-diisotetradecanoyl-sn-glycerol 3-phosphate (12-methyl-tridecanoyl, iso-C14)  (cytosol)
   Genes: SAG0357_RS116545

84. isotetradecanoyl-phosphatidate cytidylyltransferase, EC 2.7.7.41
   CTP + H+ + 1,2-diisotetradecanoyl-sn-glycerol 3-phosphate (12-methyl-tridecanoyl, iso-C14) -> CDP-1,2-diisotetradecanoylglycerol (12-methyl-tridecanoyl, iso-C14) + Diphosphate  (cytosol)
   Genes: SAG0357_RS114285 or WP_000664683.1

85. isotetradecanoyl-CDPdiacylglycerolsn-glycerol-3-phosphate 3-phosphatidyltransferase, EC 2.7.8.5
   CDP-1,2-diisotetradecanoylglycerol (12-methyl-tridecanoyl, iso-C14) + Glycerol 3-phosphate -> CMP + H+ + Phosphatidylglycerophosphate (12-methyltridecanoyl, iso-C14)  (cytosol)
   Genes: SAG0357_RS113255 or WP_000239224.1

86. isotetradecanoyl-Phosphatidylglycerophosphate phosphohydrolase, EC 3.1.3.27
   H2O + Phosphatidylglycerophosphate (12-methyltridecanoyl, iso-C14) -> Phosphatidylglycerol (12-methyltridecanoyl, iso-C14) + phosphate  (cytosol)
   Genes: SAG0357_RS119400

87. isopentadecanoyl-glycerol-3-phosphate O-acyltransferase, EC 2.3.1.15
   Glycerol 3-phosphate + H+ + fa3coa,Iso-C15:0 CoA Isopentadecanoyl-CoA -> 1-isopentadecanoyl-sn-glycerol 3-phosphate (13-methyl-tetradecanoyl, iso-C15) + CoA  (cytosol)
   Genes: WP_001021324.1 or (SAG0357_RS115390 and SAG0357_RS118630)

88. isopentadecanoyl-1-acylglycerol-3-phosphate O-acyltransferase, EC 2.3.1.51
   1-isopentadecanoyl-sn-glycerol 3-phosphate (13-methyl-tetradecanoyl, iso-C15) + fa3coa,Iso-C15:0 CoA Isopentadecanoyl-CoA -> CoA + H+ + 1,2-diisopentadecanoyl-sn-glycerol 3-phosphate (13-methyl-tetradecanoyl, iso-C15)  (cytosol)
   Genes: SAG0357_RS116545

89. isopentadecanoyl-phosphatidate cytidylyltransferase, EC 2.7.7.41
   CTP + H+ + 1,2-diisopentadecanoyl-sn-glycerol 3-phosphate (13-methyl-tetradecanoyl, iso-C15) -> CDP-1,2-diisopentadecanoylglycerol (13-methyl-tetradecanoyl, iso-C15) + Diphosphate  (cytosol)
   Genes: SAG0357_RS114285 or WP_000664683.1

90. isopentadecanoyl-CDPdiacylglycerolsn-glycerol-3-phosphate 3-phosphatidyltransferase, EC 2.7.8.5
   CDP-1,2-diisopentadecanoylglycerol (13-methyl-tetradecanoyl, iso-C15) + Glycerol 3-phosphate -> CMP + H+ + Phosphatidylglycerophosphate (13-methyltetradecanoyl, iso-C15)  (cytosol)
   Genes: SAG0357_RS113255 or WP_000239224.1

91. isopentadecanoyl-Phosphatidylglycerophosphate phosphohydrolase, EC 3.1.3.27
   H2O + Phosphatidylglycerophosphate (13-methyltetradecanoyl, iso-C15) -> Phosphatidylglycerol (13-methyltetradecanoyl, iso-C15) + phosphate  (cytosol)
   Genes: SAG0357_RS119400

92. isohexadecanoyl-glycerol-3-phosphate O-acyltransferase, EC 2.3.1.15
   Glycerol 3-phosphate + H+ + fa6coa,Iso-C16:0 CoA Isohexadecanoyl-CoA -> 1-isohexadecanoyl-sn-glycerol 3-phosphate (14-methyl-pentadecanoyl, iso-C16) + CoA  (cytosol)
   Genes: WP_001021324.1 or (SAG0357_RS118630 and SAG0357_RS115390)

93. isohexadecanoyl-1-acylglycerol-3-phosphate O-acyltransferase, EC 2.3.1.51
   1-isohexadecanoyl-sn-glycerol 3-phosphate (14-methyl-pentadecanoyl, iso-C16) + fa6coa,Iso-C16:0 CoA Isohexadecanoyl-CoA -> CoA + H+ + 1,2-diisohexadecanoyl-sn-glycerol 3-phosphate (14-methyl-pentadecanoyl, iso-C16)  (cytosol)
   Genes: SAG0357_RS116545

94. isohexadecanoyl-phosphatidate cytidylyltransferase, EC 2.7.7.41
   CTP + H+ + 1,2-diisohexadecanoyl-sn-glycerol 3-phosphate (14-methyl-pentadecanoyl, iso-C16) -> CDP-1,2-diisohexadecanoylglycerol (14-methyl-pentadecanoyl, iso-C16) + Diphosphate  (cytosol)
   Genes: WP_000664683.1 or SAG0357_RS114285

95. isohexadecanoyl-CDPdiacylglycerolsn-glycerol-3-phosphate 3-phosphatidyltransferase, EC 2.7.8.5
   CDP-1,2-diisohexadecanoylglycerol (14-methyl-pentadecanoyl, iso-C16) + Glycerol 3-phosphate -> CMP + H+ + Phosphatidylglycerophosphate (14-methylpentadecanoyl, iso-C16)  (cytosol)
   Genes: SAG0357_RS113255 or WP_000239224.1

96. isohexadecanoyl-Phosphatidylglycerophosphate phosphohydrolase, EC 3.1.3.27
   H2O + Phosphatidylglycerophosphate (14-methylpentadecanoyl, iso-C16) -> Phosphatidylglycerol (14-methylpentadecanoyl, iso-C16) + phosphate  (cytosol)
   Genes: SAG0357_RS119400

97. isoheptadecanoyl-glycerol-3-phosphate O-acyltransferase, EC 2.3.1.15
   Glycerol 3-phosphate + fa11coa, Iso-C17:0 CoA Isoheptadecanoyl-CoA -> 1-isoheptadecanoyl-sn-glycerol 3-phosphate (15-methyl-hexadecanoyl, iso-C17) + CoA  (cytosol)
   Genes: WP_001021324.1 or (SAG0357_RS118630 and SAG0357_RS115390)

98. isoheptadecanoyl-1-acylglycerol-3-phosphate O-acyltransferase, EC 2.3.1.51
   1-isoheptadecanoyl-sn-glycerol 3-phosphate (15-methyl-hexadecanoyl, iso-C17) + fa11coa, Iso-C17:0 CoA Isoheptadecanoyl-CoA -> CoA + 1,2-diisoheptadecanoyl-sn-glycerol 3-phosphate (15-methyl-hexadecanoyl, iso-C17)  (cytosol)
   Genes: SAG0357_RS116545

99. isoheptadecanoyl-phosphatidate cytidylyltransferase, EC 2.7.7.41
   CTP + H+ + 1,2-diisoheptadecanoyl-sn-glycerol 3-phosphate (15-methyl-hexadecanoyl, iso-C17) -> CDP-1,2-diisoheptadecanoylglycerol (15-methyl-hexadecanoyl, iso-C17) + Diphosphate  (cytosol)
   Genes: SAG0357_RS114285 or WP_000664683.1

100. isoheptadecanoyl-CDPdiacylglycerolsn-glycerol-3-phosphate 3-phosphatidyltransferase, EC 2.7.8.5
   CDP-1,2-diisoheptadecanoylglycerol (15-methyl-hexadecanoyl, iso-C17) + Glycerol 3-phosphate -> CMP + H+ + Phosphatidylglycerophosphate (15-methyl-hexadecanoyl, iso-C17)  (cytosol)
   Genes: SAG0357_RS113255 or WP_000239224.1

101. isoheptadecanoyl-Phosphatidylglycerophosphate phosphohydrolase, EC 3.1.3.27
   H2O + Phosphatidylglycerophosphate (15-methyl-hexadecanoyl, iso-C17) -> Phosphatidylglycerol (15-methyl-hexadecanoyl, iso-C17) + phosphate  (cytosol)
   Genes: SAG0357_RS119400

102. isoheptadecanoyl-CDPdiacylglycerol-serine O-phosphatidyltransferase, EC 2.7.8.8
   CDP-1,2-diisoheptadecanoylglycerol (15-methyl-hexadecanoyl, iso-C17) + L-serine -> CMP + H+ + Phosphatidylserine (15-methyl-hexadecanoyl, iso-C17)  (cytosol)

103. isoheptadecanoyl-phosphatidylserine decarboxylase, EC 4.1.1.65
   H+ + Phosphatidylserine (15-methyl-hexadecanoyl, iso-C17) -> CO2 + Phosphatidylethanolamine (15-methyl-hexadecanoyl, iso-C17)  (cytosol)

104. isoheptadecanoyl-phosphatidic acid phosphatase, EC 3.1.3.4
   H2O + 1,2-diisoheptadecanoyl-sn-glycerol 3-phosphate (15-methyl-hexadecanoyl, iso-C17) -> 1,2-Diisoheptadecanoyl-sn-glycerol + phosphate  (cytosol)

105. isoheptadecanoyl-Diacylglycerol kinase, EC 2.7.1.107
   1,2-Diisoheptadecanoyl-sn-glycerol + ATP -> ADP + H+ + 1,2-diisoheptadecanoyl-sn-glycerol 3-phosphate (15-methyl-hexadecanoyl, iso-C17)  (cytosol)
   Genes: WP_000177414.1 or WP_000744293.1 or SAG0357_RS111670 or WP_000833762.1

106. glycerol-3-phosphate cytidylyltransferase, EC 2.7.7.39
   CTP + Glycerol 3-phosphate + H+ -> CDPglycerol + Diphosphate  (cytosol)

107. Glycerol-3-Phosphate Dehydrogenase (NAD), EC 1.1.1.94
   Glycerol 3-phosphate + NAD+ <-> Dihydroxyacetone phosphate + H+ + NADH  (cytosol)
   Genes: SAG0357_RS112530 or SAG0357_RS112530

108. glycerol-3-phosphate dehydrogenase (NADP), EC 1.1.1.94
   Glycerol 3-phosphate + NADP+ -> Dihydroxyacetone phosphate + H+ + NADPH  (cytosol)
   Genes: SAG0357_RS112530 or SAG0357_RS112530

109. glycerol 3 phosphate oxidase, EC 1.1.3.21
   Glycerol 3-phosphate + O2 -> Dihydroxyacetone phosphate + Hydrogen peroxide  (cytosol)
   Genes: glpO or SAG0357_RS113835

110. CTP:D-fructose-6-phosphate 1-phosphotransferase
   CTP + D-Fructose 6-phosphate <-> CDP + D-Fructose 1,6-bisphosphate + H+  (cytosol)
   Genes: SAG0357_RS114420

111. diacylglycerol kinase (n-C12:0), EC 2.7.1.107
   1,2-Diacyl-sn-glycerol (didodecanoyl, n-C12:0) + ATP -> ADP + H+ + 1,2-didodecanoyl-sn-glycerol 3-phosphate  (cytosol)
   Genes: WP_000177414.1 or WP_000744293.1 or SAG0357_RS111670 or WP_000833762.1

112. diacylglycerol kinase (n-C14:0), EC 2.7.1.107
   1,2-Diacyl-sn-glycerol (ditetradecanoyl, n-C14:0) + ATP -> ADP + H+ + 1,2-ditetradecanoyl-sn-glycerol 3-phosphate  (cytosol)
   Genes: SAG0357_RS111670 or WP_000833762.1 or WP_000177414.1 or WP_000744293.1

113. diacylglycerol kinase (n-C14:1), EC 2.7.1.107
   1,2-Diacyl-sn-glycerol (ditetradec-7-enoyl, n-C14:1) + ATP -> ADP + H+ + 1,2-ditetradec-7-enoyl-sn-glycerol 3-phosphate  (cytosol)
   Genes: WP_000744293.1 or WP_000177414.1 or WP_000833762.1 or SAG0357_RS111670

114. diacylglycerol kinase (n-C16:0), EC 2.7.1.107
   1,2-Diacyl-sn-glycerol (dihexadecanoyl, n-C16:0) + ATP -> ADP + H+ + 1,2-dihexadecanoyl-sn-glycerol 3-phosphate  (cytosol)
   Genes: SAG0357_RS111670 or WP_000833762.1 or WP_000177414.1 or WP_000744293.1

115. diacylglycerol kinase (n-C16:1), EC 2.7.1.107
   1,2-Diacyl-sn-glycerol (dihexadec-9-enoyl, n-C16:1) + ATP -> ADP + H+ + 1,2-dihexadec-9-enoyl-sn-glycerol 3-phosphate  (cytosol)
   Genes: WP_000744293.1 or WP_000177414.1 or WP_000833762.1 or SAG0357_RS111670

116. diacylglycerol kinase (n-C18:1), EC 2.7.1.107
   1,2-Diacyl-sn-glycerol (dioctadec-11-enoyl, n-C18:1) + ATP -> ADP + H+ + 1,2-dioctadec-11-enoyl-sn-glycerol 3-phosphate  (cytosol)
   Genes: WP_000833762.1 or SAG0357_RS111670 or WP_000744293.1 or WP_000177414.1

117. Ethanolamine-Phosphate Cytidylyltransferase, EC 2.7.7.14
   (2-Aminoethyl)phosphonate + CTP + H+ -> CMP-2-aminoethylphosphonate + Diphosphate  (cytosol)
   Genes: SAG0357_RS119155

118. Glycerophosphodiester Phosphodiesterase (Glycerophosphocholine), EC 3.1.4.2, 3.1.4.46
   sn-Glycero-3-phosphocholine + H2O -> Choline + Glycerol 3-phosphate + H+  (cytosol)
   Genes: WP_001878659.1 or SAG0357_RS119935

119. Choline dehydrogenase (NADP)
   Choline + NADP+ <-> betaine aldehyde + H+ + NADPH  (cytosol)
   Genes: SAG0357_RS115545 or QOR44_RS07990 or SAG0357_RS115550

120. Choline Kinase, EC 2.7.1.32
   ATP + Choline -> ADP + choline phosphate(1-) + H+  (cytosol)
   Genes: SAG0357_RS110850 or WP_000659719.1

121. Glycerophosphodiester phosphodiesterase (Glycerophosphoethanolamine), EC 3.1.4.46
   sn-Glycero-3-phosphoethanolamine + H2O -> Ethanolamine + Glycerol 3-phosphate + H+  (cytosol)
   Genes: SAG0357_RS119935 or WP_001878659.1

122. Glycerophosphodiester phosphodiesterase (Glycerophosphoglycerol), EC 3.1.4.46
   Glycerophosphoglycerol + H2O -> Glycerol 3-phosphate + Glycerol + H+  (cytosol)
   Genes: SAG0357_RS119935 or WP_001878659.1

123. anteisopentadecanoyl-Diacylglycerol kinase, EC 2.7.1.107
   1,2-Dianteisopentadecanoyl-sn-glycerol + ATP -> ADP + H+ + 1,2-dianteisopentadecanoyl-sn-glycerol 3-phosphate (12-methyl-tetradecanoyl, anteiso-C15)  (cytosol)
   Genes: WP_000177414.1 or WP_000744293.1 or SAG0357_RS111670 or WP_000833762.1

124. isohexadecanoyl-Diacylglycerol kinase, EC 2.7.1.107
   1,2-Diisohexadecanoyl-sn-glycerol + ATP -> ADP + H+ + 1,2-diisohexadecanoyl-sn-glycerol 3-phosphate (14-methyl-pentadecanoyl, iso-C16)  (cytosol)
   Genes: WP_000744293.1 or WP_000177414.1 or WP_000833762.1 or SAG0357_RS111670

125. isopentadecanoyl-Diacylglycerol kinase, EC 2.7.1.107
   1,2-Diisopentadecanoyl-sn-glycerol + ATP -> ADP + H+ + 1,2-diisopentadecanoyl-sn-glycerol 3-phosphate (13-methyl-tetradecanoyl, iso-C15)  (cytosol)
   Genes: SAG0357_RS111670 or WP_000833762.1 or WP_000177414.1 or WP_000744293.1

126. isotetradecanoyl-Diacylglycerol kinase, EC 2.7.1.107
   1,2-Diisotetradecanoyl-sn-glycerol + ATP -> ADP + H+ + 1,2-diisotetradecanoyl-sn-glycerol 3-phosphate (12-methyl-tridecanoyl, iso-C14)  (cytosol)
   Genes: WP_000833762.1 or SAG0357_RS111670 or WP_000744293.1 or WP_000177414.1

127. Lysolecithin 2,3-acylmutase
   2-Acyl-Sn-Glycero-3-Phosphocholine <-> lysophosphatidylcholine  (cytosol)
   Genes: glmM or SAG0357_RS115945

128. CTP:N-methylethanolamine-phosphate cytidylyltransferase
   N-methylethanolaminium phosphate(1-) + CTP + H+ <-> CDP-N-methylethanolamine + Diphosphate  (cytosol)
   Genes: SAG0357_RS111305 or WP_001865311.1

129. Phosphoethanolamine Cytidyltransferase, EC 2.7.7.14
   CTP + O-phosphonatoethanaminium(1-) + H+ -> CDP-ethanolamine(1-) + Diphosphate  (cytosol)
   Genes: SAG0357_RS119155

130. Alkyl Acylglycerol Phosphoethanolamine Transferase
   1-alkyl 2-acylglycerol + CDP-ethanolamine(1-) + H+ -> 1-alkyl 2-acylglycerol 3-phosphoethanolamine + CMP + H2O  (cytosol)
   Genes: SAG0357_RS113765 or mraY

Genes: SAG0357_RS112230, WP_001044780.1, SAG0357_RS116545, SAG0357_RS113765, mraY, SAG0357_RS115545, QOR44_RS07990, SAG0357_RS115550, SAG0357_RS110850, WP_000659719.1, SAG0357_RS118120, SAG0357_RS114420, WP_000177414.1, WP_000744293.1, SAG0357_RS111670, WP_000833762.1, WP_000664683.1, SAG0357_RS114285, SAG0357_RS119155, WP_001021324.1, SAG0357_RS115390, SAG0357_RS118630, SAG0357_RS112530, glpO, SAG0357_RS113835, SAG0357_RS113550, QOR44_RS01865, SAG0357_RS117050, QOR44_RS09470, SAG0357_RS113840, glpK, WP_001878659.1, SAG0357_RS119935, glmM, SAG0357_RS115945, SAG0357_RS111305, WP_001865311.1, SAG0357_RS119400, SAG0357_RS113255, WP_000239224.1

Subsystem: Glycerophospholipid metabolism